Organism: Brevundimonas bacteroides DSM 4726
Category: Metabolite Pathway / Metabolic
Propagated by homology from SMP0000975

Summary:
The biosynthesis of a enterobacterial common antigen can begin with a di-trans,octa-cis-undecaprenyl phosphate interacts with a Uridine diphosphate-N-acetylglucosamine through undecaprenyl-phosphate α-N-acetylglucosaminyl transferase resulting in a N-acetyl-α-D-glucosaminyl-diphospho-ditrans,octacis-undecaprenol and a Uridine 5'-monophosphate. The N-acetyl-α-D-glucosaminyl-diphospho-ditrans,octacis-undecaprenol then reacts with an UDP-ManNAcA from the Amino sugar and nucleotide sugar metabolism pathway. This reaction is metabolized by a UDP-N-acetyl-D-mannosaminuronic acid transferase resulting in a uridine 5' diphosphate, a hydrogen ion and a Undecaprenyl N-acetyl-glucosaminyl-N-acetyl-mannosaminuronate-4-acetamido-4,6-dideoxy-D-galactose pyrophosphate. Glucose 1 phosphate can be metabolize by interacting with a hydrogen ion and a thymidine 5-triphosphate by either reacting with a dTDP-glucose pyrophosphorylase or a dTDP-glucose pyrophosphorylase 2 resulting in the release of a pyrophosphate and a dTDP-D-glucose. The latter compound is then dehydrated through an dTDP-glucose 4,6-dehydratase 2 resulting in water and dTDP-4-dehydro-6-deoxy-D-glucose. The latter compound interacts with L-glutamic acid through a dTDP-4-dehydro-6-deoxy-D-glucose transaminase resulting in the release of oxoglutaric acid and dTDP-thomosamine. The latter compound interacts with acetyl-coa through a dTDP-fucosamine acetyltransferase resulting in a Coenzyme A, a hydrogen Ion and a TDP-Fuc4NAc. Undecaprenyl N-acetyl-glucosaminyl-N-acetyl-mannosaminuronate-4-acetamido-4,6-dideoxy-D-galactose pyrophosphate then interacts with a TDP--Fuc4NAc through a 4-acetamido-4,6-dideoxy-D-galactose transferase resulting in a hydrogen ion, a dTDP and a Undecaprenyl N-acetyl-glucosaminyl-N-acetyl-mannosaminuronate-4-acetamido-4,6-dideoxy-D-galactose pyrophosphate. This compound is then transported through a protein wzxE into the periplasmic space so that it can be incorporated into the outer membrane.

Pathway: Secondary Metabolites: Enterobacterial Common Antigen Biosynthesis (SMP0447778)